# Biosynthesis of cofactors - Lentzea guizhouensis (part 1 of 2)
KEGG pathway led01240
Organism: Lentzea guizhouensis (Prokaryotes > Bacteria > Actinomycetota > Lentzea)
Genes are placed on KEGG's reference pathway by orthology. The organism may not use every step.
Class: Pathway map

Siroheme biosynthesis, glutamyl-tRNA => siroheme (module M00846, complete in this genome):
(1) L-Glutamyl-tRNA(Glu) => (S)-4-Amino-5-oxopentanoate. L-Glutamyl-tRNA(Glu) + NADPH + H+ <=> (S)-4-Amino-5-oxopentanoate + tRNA(Glu) + NADP+ (R04109, EC 1.2.1.70). Catalysed by glutamyl-tRNA reductase: BBK82_16850.
(2) (S)-4-Amino-5-oxopentanoate => 5-Aminolevulinate. 5-Aminolevulinate <=> (S)-4-Amino-5-oxopentanoate (R02272, EC 5.4.3.8). Catalysed by glutamate-1-semialdehyde 2,1-aminomutase: BBK82_16900.
(3) 5-Aminolevulinate => Porphobilinogen. 2 5-Aminolevulinate <=> Porphobilinogen + 2 H2O (R00036, EC 4.2.1.24). Catalysed by porphobilinogen synthase: BBK82_16865.
(4) Porphobilinogen => Hydroxymethylbilane. 4 Porphobilinogen + H2O <=> Hydroxymethylbilane + 4 Ammonia (R00084, EC 2.5.1.61). Catalysed by hydroxymethylbilane synthase: BBK82_16855.
(5) Hydroxymethylbilane => Uroporphyrinogen III. Hydroxymethylbilane <=> Uroporphyrinogen III + H2O (R03165, EC 4.2.1.75). Catalysed by uroporphyrinogen-III synthase: BBK82_09100; uroporphyrinogen III methyltransferase / synthase: BBK82_16860.
(6) Uroporphyrinogen III => Precorrin 2. 2 S-Adenosyl-L-methionine + Uroporphyrinogen III <=> 2 S-Adenosyl-L-homocysteine + Precorrin 2 (R03194, EC 2.1.1.107). Catalysed by uroporphyrin-III C-methyltransferase / precorrin-2 dehydrogenase / sirohydrochlorin ferrochelatase: BBK82_22430; uroporphyrinogen III methyltransferase / synthase: BBK82_16860.
(7) Precorrin 2 => Sirohydrochlorin. Precorrin 2 + NAD+ <=> Sirohydrochlorin + NADH + H+ (R03947, EC 1.3.1.76). Catalysed by uroporphyrin-III C-methyltransferase / precorrin-2 dehydrogenase / sirohydrochlorin ferrochelatase: BBK82_22430.
(8) Sirohydrochlorin => Siroheme. Siroheme + 2 H+ <=> Fe2+ + Sirohydrochlorin (R02864, EC 4.99.1.4). Catalysed by uroporphyrin-III C-methyltransferase / precorrin-2 dehydrogenase / sirohydrochlorin ferrochelatase: BBK82_22430.

Tetrahydrofolate biosynthesis, GTP => THF (module M00126, complete in this genome):
(1) GTP => Formamidopyrimidine nucleoside triphosphate. GTP + H2O <=> Formamidopyrimidine nucleoside triphosphate (R00428, EC 3.5.4.16). Catalysed by GTP cyclohydrolase IA: BBK82_07930, BBK82_12560.
(2) Formamidopyrimidine nucleoside triphosphate => 2,5-Diaminopyrimidine nucleoside triphosphate. Formamidopyrimidine nucleoside triphosphate + H2O <=> 2,5-Diaminopyrimidine nucleoside triphosphate + Formate (R05046, EC 3.5.4.16). Catalysed by GTP cyclohydrolase IA: BBK82_07930, BBK82_12560.
(3) 2,5-Diaminopyrimidine nucleoside triphosphate <=> 2,5-Diamino-6-(5'-triphosphoryl-3',4'-trihydroxy-2'-oxopentyl)-amino-4-oxopyrimidine (R05048, EC 3.5.4.16). Catalysed by GTP cyclohydrolase IA: BBK82_07930, BBK82_12560.
(4) 2,5-Diamino-6-(5'-triphosphoryl-3',4'-trihydroxy-2'-oxopentyl)-amino-4-oxopyrimidine => 7,8-Dihydroneopterin 3'-triphosphate. 7,8-Dihydroneopterin 3'-triphosphate + H2O <=> 2,5-Diamino-6-(5'-triphosphoryl-3',4'-trihydroxy-2'-oxopentyl)-amino-4-oxopyrimidine (R04639, EC 3.5.4.16). Catalysed by GTP cyclohydrolase IA: BBK82_07930, BBK82_12560.
(5) 7,8-Dihydroneopterin 3'-triphosphate => Dihydroneopterin phosphate. Reaction R04638. No gene is listed for this step.
(6) Dihydroneopterin phosphate => 7,8-Dihydroneopterin. Reaction R04621. No gene is listed for this step.
- Alternative to steps 5-6: 7,8-Dihydroneopterin 3'-triphosphate => 7,8-Dihydroneopterin. 7,8-Dihydroneopterin 3'-triphosphate + 3 H2O <=> 7,8-Dihydroneopterin + 3 Orthophosphate (R04620, EC 3.1.3.1). Catalysed by alkaline phosphatase D: BBK82_04535, BBK82_17905, BBK82_17910, BBK82_18810, BBK82_22890, BBK82_40890.
(7) 7,8-Dihydroneopterin => 6-(Hydroxymethyl)-7,8-dihydropterin. 7,8-Dihydroneopterin <=> Glycolaldehyde + 6-(Hydroxymethyl)-7,8-dihydropterin (R03504, EC 4.1.2.25). Catalysed by 7,8-dihydroneopterin aldolase/epimerase/oxygenase: BBK82_12550.
(8) 6-(Hydroxymethyl)-7,8-dihydropterin => 6-Hydroxymethyl-7,8-dihydropterin diphosphate. ATP + 6-(Hydroxymethyl)-7,8-dihydropterin <=> AMP + 6-Hydroxymethyl-7,8-dihydropterin diphosphate (R03503, EC 2.7.6.3). Catalysed by 2-amino-4-hydroxy-6-hydroxymethyldihydropteridine diphosphokinase: BBK82_12545.
(9) From the product of step 7: 6-(Hydroxymethyl)-7,8-dihydropterin => Dihydropteroate. 6-(Hydroxymethyl)-7,8-dihydropterin + 4-Aminobenzoate <=> Dihydropteroate + H2O (R03066, EC 2.5.1.15). Catalysed by dihydropteroate synthase: BBK82_05855, BBK82_12555.
(10) From the product of step 8: 6-Hydroxymethyl-7,8-dihydropterin diphosphate => Dihydropteroate. 6-Hydroxymethyl-7,8-dihydropterin diphosphate + 4-Aminobenzoate <=> Diphosphate + Dihydropteroate (R03067, EC 2.5.1.15). Catalysed by dihydropteroate synthase: BBK82_05855, BBK82_12555.
(11) Dihydropteroate => Dihydrofolate. ATP + Dihydropteroate + L-Glutamate <=> ADP + Orthophosphate + Dihydrofolate (R02237, EC 6.3.2.12, 6.3.2.17). Catalysed by dihydrofolate synthase / folylpolyglutamate synthase: BBK82_04565.
(12) Dihydrofolate <=> Tetrahydrofolate. Tetrahydrofolate + NAD+ <=> Dihydrofolate + NADH + H+ (R00936, EC 1.5.1.3). Catalysed by dihydrofolate reductase: BBK82_46675. Alternatively: Tetrahydrofolate + NADP+ <=> Dihydrofolate + NADPH + H+ (R00939, EC 1.5.1.3). Catalysed by dihydrofolate reductase: BBK82_46675.

Pyrimidine ribonucleotide biosynthesis, UMP => UDP/UTP,CDP/CTP (module M00052, complete in this genome):
(1) UMP <=> UDP. ATP + UMP <=> ADP + UDP (R00158, EC 2.7.4.22). Catalysed by uridylate kinase: BBK82_22080.
(2) UDP <=> UTP. ATP + UDP <=> ADP + UTP (R00156, EC 2.7.4.6). Catalysed by nucleoside-diphosphate kinase: BBK82_04505, BBK82_28795.
(3) UTP => CTP. ATP + UTP + Ammonia <=> ADP + Orthophosphate + CTP (R00571, EC 6.3.4.2). Catalysed by CTP synthase: BBK82_24760. Alternatively: ATP + UTP + L-Glutamine + H2O <=> ADP + Orthophosphate + CTP + L-Glutamate (R00573, EC 6.3.4.2). Catalysed by CTP synthase: BBK82_24760.
(4) CTP <=> CDP. ATP + CDP <=> ADP + CTP (R00570, EC 2.7.4.6). Catalysed by nucleoside-diphosphate kinase: BBK82_04505, BBK82_28795.

NAD biosynthesis, aspartate => quinolinate => NAD (module M00115, complete in this genome):
(1) L-Aspartate => Iminoaspartate. L-Aspartate + Oxygen <=> Iminoaspartate + Hydrogen peroxide (R00481, EC 1.4.3.16). Catalysed by L-aspartate oxidase: BBK82_23185.
(2) Iminoaspartate => Quinolinate. Quinolinate + 2 H2O + Orthophosphate <=> Iminoaspartate + Glycerone phosphate (R04292, EC 2.5.1.72). Catalysed by quinolinate synthase: BBK82_23180.
(3) Quinolinate => Nicotinate D-ribonucleotide. Nicotinate D-ribonucleotide + Diphosphate + CO2 <=> Quinolinate + 5-Phospho-alpha-D-ribose 1-diphosphate (R03348, EC 2.4.2.19). Catalysed by nicotinate-nucleotide pyrophosphorylase (carboxylating): BBK82_23190.
(4) Nicotinate D-ribonucleotide => Deamino-NAD+. ATP + Nicotinate D-ribonucleotide <=> Diphosphate + Deamino-NAD+ (R03005, EC 2.7.7.18). Catalysed by nicotinate-nucleotide adenylyltransferase: BBK82_04370.
(5) Deamino-NAD+ => NAD+. ATP + Deamino-NAD+ + L-Glutamine + H2O <=> AMP + Diphosphate + NAD+ + L-Glutamate (R00257, EC 6.3.5.1). Catalysed by NAD+ synthase (glutamine-hydrolysing): BBK82_08685.

Pantothenate biosynthesis, valine/L-aspartate => pantothenate (module M00119, complete in this genome):
(1) L-Valine <=> 3-Methyl-2-oxobutanoic acid. L-Valine + 2-Oxoglutarate <=> 3-Methyl-2-oxobutanoic acid + L-Glutamate (R01214, EC 2.6.1.42). Catalysed by branched-chain amino acid aminotransferase: BBK82_02360.
(2) 3-Methyl-2-oxobutanoic acid => 2-Dehydropantoate. 5,10-Methylenetetrahydrofolate + 3-Methyl-2-oxobutanoic acid + H2O <=> Tetrahydrofolate + 2-Dehydropantoate (R01226, EC 2.1.2.11). Catalysed by 3-methyl-2-oxobutanoate hydroxymethyltransferase: BBK82_08715.
(3) 2-Dehydropantoate => (R)-Pantoate. (R)-Pantoate + NADP+ <=> 2-Dehydropantoate + NADPH + H+ (R02472, EC 1.1.1.169). Catalysed by 2-dehydropantoate 2-reductase: BBK82_32370, BBK82_41950.
(4) New starting compound: L-Aspartate => beta-Alanine. L-Aspartate <=> beta-Alanine + CO2 (R00489, EC 4.1.1.11). Catalysed by aspartate 1-decarboxylase: BBK82_12495.
(5) (R)-Pantoate + beta-Alanine => Pantothenate. ATP + (R)-Pantoate + beta-Alanine <=> AMP + Diphosphate + Pantothenate (R02473, EC 6.3.2.1). Catalysed by pantoate--beta-alanine ligase: BBK82_12500.

Coenzyme A biosynthesis, pantothenate => CoA (module M00120, complete in this genome):
(1) Pantothenate => D-4'-Phosphopantothenate. ATP + Pantothenate <=> ADP + D-4'-Phosphopantothenate (R03018, EC 2.7.1.33). Catalysed by type III pantothenate kinase: BBK82_12490.
(2) D-4'-Phosphopantothenate => (R)-4'-Phosphopantothenoyl-L-cysteine. CTP + D-4'-Phosphopantothenate + L-Cysteine <=> CMP + Diphosphate + (R)-4'-Phosphopantothenoyl-L-cysteine (R04231, EC 6.3.2.5). Catalysed by phosphopantothenoylcysteine decarboxylase / phosphopantothenate---cysteine ligase: BBK82_45855.
(3) (R)-4'-Phosphopantothenoyl-L-cysteine => Pantetheine 4'-phosphate. (R)-4'-Phosphopantothenoyl-L-cysteine <=> Pantetheine 4'-phosphate + CO2 (R03269, EC 4.1.1.36). Catalysed by phosphopantothenoylcysteine decarboxylase / phosphopantothenate---cysteine ligase: BBK82_45855.
(4) Pantetheine 4'-phosphate => Dephospho-CoA. ATP + Pantetheine 4'-phosphate <=> Diphosphate + Dephospho-CoA (R03035, EC 2.7.7.3). Catalysed by pantetheine-phosphate adenylyltransferase: BBK82_21690.
(5) Dephospho-CoA => CoA. ATP + Dephospho-CoA <=> ADP + CoA (R00130, EC 2.7.1.24). Catalysed by dephospho-CoA kinase: BBK82_24075.

Biotin biosynthesis, pimeloyl-ACP/CoA => biotin (module M00123, complete in this genome):
(1) Pimeloyl-[acyl-carrier protein] => 8-Amino-7-oxononanoate. Pimeloyl-[acyl-carrier protein] + L-Alanine <=> 8-Amino-7-oxononanoate + Acyl-carrier protein + CO2 (R10124, EC 2.3.1.47). Catalysed by 8-amino-7-oxononanoate synthase: BBK82_22360.
(2) New starting compound: Pimeloyl-CoA => 8-Amino-7-oxononanoate. Pimeloyl-CoA + L-Alanine <=> 8-Amino-7-oxononanoate + CoA + CO2 (R03210, EC 2.3.1.47). Catalysed by 8-amino-7-oxononanoate synthase: BBK82_22360.
(3) 8-Amino-7-oxononanoate => 7,8-Diaminononanoate. S-Adenosyl-L-methionine + 8-Amino-7-oxononanoate <=> S-Adenosyl-4-methylthio-2-oxobutanoate + 7,8-Diaminononanoate (R03231, EC 2.6.1.62). Catalysed by adenosylmethionine---8-amino-7-oxononanoate aminotransferase: BBK82_23120.
(4) 7,8-Diaminononanoate => Dethiobiotin. ATP + 7,8-Diaminononanoate + CO2 <=> ADP + Orthophosphate + Dethiobiotin (R03182, EC 6.3.3.3). Catalysed by dethiobiotin synthetase: BBK82_23130.
(5) Dethiobiotin => Biotin. Dethiobiotin + Sulfur donor + 2 S-Adenosyl-L-methionine + 2 e- + 2 H+ <=> Biotin + 2 L-Methionine + 2 5'-Deoxyadenosine (R01078, EC 2.8.1.6). Catalysed by biotin synthase: BBK82_23135.

Adenine ribonucleotide biosynthesis, IMP => ADP,ATP (module M00049, complete in this genome):
(1) IMP => N6-(1,2-Dicarboxyethyl)-AMP. GTP + IMP + L-Aspartate <=> GDP + Orthophosphate + N6-(1,2-Dicarboxyethyl)-AMP (R01135, EC 6.3.4.4). Catalysed by adenylosuccinate synthase: BBK82_15705, BBK82_20000.
(2) N6-(1,2-Dicarboxyethyl)-AMP => AMP. N6-(1,2-Dicarboxyethyl)-AMP <=> Fumarate + AMP (R01083, EC 4.3.2.2). Catalysed by adenylosuccinate lyase: BBK82_15850.
(3) AMP => ADP. ATP + AMP <=> 2 ADP (R00127, EC 2.7.4.3). Catalysed by adenylate kinase: BBK82_17665.
(4) ADP => ATP. ATP + NDP <=> ADP + Nucleoside triphosphate (R00331, EC 2.7.4.6). Catalysed by nucleoside-diphosphate kinase: BBK82_04505, BBK82_28795.

Lipoic acid biosynthesis, plants and bacteria, octanoyl-ACP => dihydrolipoyl-E2/H (module M00881, complete in this genome):
(1) Octanoyl-[acp] => [Lipoyl-carrier protein E2]-N6-octanoyl-L-lysine. Octanoyl-[acp] + Lipoyl-carrier protein E2 <=> [Lipoyl-carrier protein E2]-N6-octanoyl-L-lysine + Acyl-carrier protein (R12427, EC 2.3.1.181). Catalysed by lipoyl(octanoyl) transferase: BBK82_02415.
(2) [Lipoyl-carrier protein E2]-N6-octanoyl-L-lysine => Enzyme N6-(dihydrolipoyl)lysine. [Lipoyl-carrier protein E2]-N6-octanoyl-L-lysine + [Fe-S] cluster scaffold protein carrying a [4Fe-4S]2+ cluster + 2 S-Adenosyl-L-methionine + 2 Reduced [2Fe-2S] ferredoxin + 8 H+ <=> Enzyme N6-(dihydrolipoyl)lysine + [Fe-S] cluster scaffold protein + 2 Hydrogen sulfide + 4 Fe2+ + 2 L-Methionine + 2 5'-Deoxyadenosine + 2 Oxidized [2Fe-2S] ferredoxin (R12423, EC 2.8.1.8). Catalysed by lipoyl synthase: BBK82_02675.
(3) From the substrate of step 1: Octanoyl-[acp] => [Glycine cleavage system H]-N6-octanoyl-L-lysine. Octanoyl-[acp] + Glycine cleavage system H <=> [Glycine cleavage system H]-N6-octanoyl-L-lysine + Acyl-carrier protein (R12428, EC 2.3.1.181). Catalysed by lipoyl(octanoyl) transferase: BBK82_02415.
(4) [Glycine cleavage system H]-N6-octanoyl-L-lysine => Dihydrolipoylprotein. [Glycine cleavage system H]-N6-octanoyl-L-lysine + [Fe-S] cluster scaffold protein carrying a [4Fe-4S]2+ cluster + 2 S-Adenosyl-L-methionine + 2 Reduced [2Fe-2S] ferredoxin + 8 H+ <=> Dihydrolipoylprotein + [Fe-S] cluster scaffold protein + 2 Hydrogen sulfide + 4 Fe2+ + 2 L-Methionine + 2 5'-Deoxyadenosine + 2 Oxidized [2Fe-2S] ferredoxin (R12424, EC 2.8.1.8). Catalysed by lipoyl synthase: BBK82_02675.

Cobalamin biosynthesis, aerobic, uroporphyrinogen III => precorrin 2 => cobyrinate a,c-diamide (module M00925, partly present):
(1) Uroporphyrinogen III => Precorrin 2. Reaction R03194 (BBK82_22430, BBK82_16860), as in step 6 of module M00846.
(2) Precorrin 2 => Precorrin 3A. S-Adenosyl-L-methionine + Precorrin 2 <=> S-Adenosyl-L-homocysteine + Precorrin 3A + H+ (R03948, EC 2.1.1.130). Catalysed by precorrin-2 C20-methyltransferase / precorrin-3B C17-methyltransferase: BBK82_26165.
(3) Precorrin 3A => Precorrin 3B. Precorrin 3A + Oxygen + NADH + H+ <=> Precorrin 3B + NAD+ + H2O (R05217, EC 1.14.13.83). Catalysed by precorrin-3B synthase: BBK82_26175.
(4) Precorrin 3B => Precorrin 4. S-Adenosyl-L-methionine + Precorrin 3B <=> S-Adenosyl-L-homocysteine + Precorrin 4 (R05180, EC 2.1.1.131). Catalysed by precorrin-2 C20-methyltransferase / precorrin-3B C17-methyltransferase: BBK82_26165.
(5) Precorrin 4 => Precorrin 5. S-Adenosyl-L-methionine + Precorrin 4 <=> S-Adenosyl-L-homocysteine + Precorrin 5 (R05181, EC 2.1.1.133). Catalysed by precorrin-4/cobalt-precorrin-4 C11-methyltransferase: BBK82_22405, BBK82_26155.
(6) Precorrin 5 => Precorrin 6X. Precorrin 6X + Acetate + S-Adenosyl-L-homocysteine <=> Precorrin 5 + S-Adenosyl-L-methionine + H2O (R05219, EC 2.1.1.152). Catalysed by precorrin-6A synthase: BBK82_20130.
(7) Precorrin 6X => Precorrin 6Y. Precorrin 6Y + NADP+ <=> Precorrin 6X + NADPH + H+ (R05150, EC 1.3.1.54). Catalysed by precorrin-6A/cobalt-precorrin-6A reductase: BBK82_26160.
(8) Precorrin 6Y => Precorrin 8X. 2 S-Adenosyl-L-methionine + Precorrin 6Y <=> 2 S-Adenosyl-L-homocysteine + Precorrin 8X + CO2 (R05149, EC 2.1.1.132). Catalysed by precorrin-6B C5,15-methyltransferase / cobalt-precorrin-6B C5,C15-methyltransferase: BBK82_22410, BBK82_26150.
(9) Precorrin 8X <=> Hydrogenobyrinate (R05177, EC 5.4.99.61). Catalysed by precorrin-8X/cobalt-precorrin-8 methylmutase: cobH (BBK82_26170).
(10) Hydrogenobyrinate => Hydrogenobyrinate a,c diamide. Reaction R05224. No gene is listed for this step.
(11) Hydrogenobyrinate a,c diamide => Cob(II)yrinate a,c diamide. Hydrogenobyrinate a,c diamide + Cobalt ion + ATP + H2O <=> Cob(II)yrinate a,c diamide + Orthophosphate + ADP + H+ (R05227, EC 6.6.1.2). Catalysed by cobaltochelatase CobN: BBK82_26180.

Heme biosynthesis, plants and bacteria, glutamate => heme (module M00121, partly present):
(1) L-Glutamate => L-Glutamyl-tRNA(Glu). tRNA(Glu) + L-Glutamate + ATP <=> L-Glutamyl-tRNA(Glu) + Diphosphate + AMP (R05578, EC 6.1.1.17). Catalysed by glutamyl-tRNA synthetase: BBK82_46900.
(2) L-Glutamyl-tRNA(Glu) => (S)-4-Amino-5-oxopentanoate. Reaction R04109 (BBK82_16850), as in step 1 of module M00846.
(3) (S)-4-Amino-5-oxopentanoate => 5-Aminolevulinate. Reaction R02272 (BBK82_16900), as in step 2 of module M00846.
(4) 5-Aminolevulinate => Porphobilinogen. Reaction R00036 (BBK82_16865), as in step 3 of module M00846.
(5) Porphobilinogen => Hydroxymethylbilane. Reaction R00084 (BBK82_16855), as in step 4 of module M00846.
(6) Hydroxymethylbilane => Uroporphyrinogen III. Reaction R03165 (BBK82_09100, BBK82_16860), as in step 5 of module M00846.
(7) Uroporphyrinogen III => Coproporphyrinogen III. Uroporphyrinogen III <=> Coproporphyrinogen III + 4 CO2 (R03197, EC 4.1.1.37). Catalysed by uroporphyrinogen decarboxylase: BBK82_01030.
(8) Coproporphyrinogen III => Protoporphyrinogen IX. Reaction R03220 or R06895. No gene is listed for this step.
(9) Protoporphyrinogen IX => Protoporphyrin. Protoporphyrinogen IX + 3 Quinone <=> Protoporphyrin + 3 Hydroquinone (R09489, EC 1.3.5.3). Catalysed by menaquinone-dependent protoporphyrinogen oxidase: BBK82_22270.
(10) Protoporphyrin => Heme. Protoporphyrin + Fe2+ <=> Heme + 2 H+ (R00310, EC 4.98.1.1). Catalysed by protoporphyrin/coproporphyrin ferrochelatase: BBK82_45530.

Riboflavin biosynthesis, plants and bacteria, GTP => riboflavin/FMN/FAD (module M00125, partly present):
(1) GTP => 2,5-Diamino-6-(5-phospho-D-ribosylamino)pyrimidin-4(3H)-one. GTP + 4 H2O <=> Formate + 2,5-Diamino-6-(5-phospho-D-ribosylamino)pyrimidin-4(3H)-one + 2 Orthophosphate (R00425, EC 3.5.4.25). Catalysed by 3,4-dihydroxy 2-butanone 4-phosphate synthase / GTP cyclohydrolase II: BBK82_06700, BBK82_45735.
(2) 2,5-Diamino-6-(5-phospho-D-ribosylamino)pyrimidin-4(3H)-one => 5-Amino-6-(5'-phosphoribosylamino)uracil. 2,5-Diamino-6-(5-phospho-D-ribosylamino)pyrimidin-4(3H)-one + H2O <=> 5-Amino-6-(5'-phosphoribosylamino)uracil + Ammonia (R03459, EC 3.5.4.26). Catalysed by diaminohydroxyphosphoribosylaminopyrimidine deaminase / 5-amino-6-(5-phosphoribosylamino)uracil reductase: BBK82_45745.
(3) 5-Amino-6-(5'-phosphoribosylamino)uracil => 5-Amino-6-(5'-phospho-D-ribitylamino)uracil. 5-Amino-6-(5'-phospho-D-ribitylamino)uracil + NADP+ <=> 5-Amino-6-(5'-phosphoribosylamino)uracil + NADPH + H+ (R03458, EC 1.1.1.193). Catalysed by diaminohydroxyphosphoribosylaminopyrimidine deaminase / 5-amino-6-(5-phosphoribosylamino)uracil reductase: BBK82_45745.
(4) 5-Amino-6-(5'-phospho-D-ribitylamino)uracil => 5-Amino-6-(1-D-ribitylamino)uracil. Reaction R07280. No gene is listed for this step.
(5) New starting compound: D-Ribulose 5-phosphate => L-3,4-Dihydroxybutan-2-one 4-phosphate. D-Ribulose 5-phosphate <=> L-3,4-Dihydroxybutan-2-one 4-phosphate + Formate (R07281, EC 4.1.99.12). Catalysed by 3,4-dihydroxy 2-butanone 4-phosphate synthase / GTP cyclohydrolase II: BBK82_06700, BBK82_45735.
(6) 5-Amino-6-(1-D-ribitylamino)uracil + L-3,4-Dihydroxybutan-2-one 4-phosphate => 6,7-Dimethyl-8-(D-ribityl)lumazine. 5-Amino-6-(1-D-ribitylamino)uracil + L-3,4-Dihydroxybutan-2-one 4-phosphate <=> 6,7-Dimethyl-8-(D-ribityl)lumazine + 2 H2O + Orthophosphate (R04457, EC 2.5.1.78). Catalysed by 6,7-dimethyl-8-ribityllumazine synthase: BBK82_45730.
(7) 6,7-Dimethyl-8-(D-ribityl)lumazine => Riboflavin. 2 6,7-Dimethyl-8-(D-ribityl)lumazine <=> Riboflavin + 5-Amino-6-(1-D-ribitylamino)uracil (R00066, EC 2.5.1.9). Catalysed by riboflavin synthase: BBK82_45740.
(8) Riboflavin => FMN. ATP + Riboflavin <=> ADP + FMN (R00549, EC 2.7.1.26). Catalysed by riboflavin kinase / FMN adenylyltransferase: BBK82_22590.
(9) FMN => FAD. ATP + FMN <=> Diphosphate + FAD (R00161, EC 2.7.7.2). Catalysed by riboflavin kinase / FMN adenylyltransferase: BBK82_22590.

Heme biosynthesis, bacteria, glutamyl-tRNA => coproporphyrin III => heme (module M00926, partly present):
(1) L-Glutamyl-tRNA(Glu) => (S)-4-Amino-5-oxopentanoate. Reaction R04109 (BBK82_16850), as in step 1 of module M00846.
(2) (S)-4-Amino-5-oxopentanoate => 5-Aminolevulinate. Reaction R02272 (BBK82_16900), as in step 2 of module M00846.
(3) 5-Aminolevulinate => Porphobilinogen. Reaction R00036 (BBK82_16865), as in step 3 of module M00846.
(4) Porphobilinogen => Hydroxymethylbilane. Reaction R00084 (BBK82_16855), as in step 4 of module M00846.
(5) Hydroxymethylbilane => Uroporphyrinogen III. Reaction R03165 (BBK82_09100, BBK82_16860), as in step 5 of module M00846.
(6) Uroporphyrinogen III => Coproporphyrinogen III. Reaction R03197 (BBK82_01030), as in step 7 of module M00121.
(7) Coproporphyrinogen III => Coproporphyrin III. Reaction R04178. No gene is listed for this step.
(8) Coproporphyrin III => Fe-coproporphyrin III. Fe-coproporphyrin III + 2 H+ <=> Coproporphyrin III + Fe2+ (R11329, EC 4.99.1.9). Catalysed by protoporphyrin/coproporphyrin ferrochelatase: BBK82_45530.
(9) Fe-coproporphyrin III => Heme. Fe-coproporphyrin III + 2 Hydrogen peroxide <=> Heme + 2 CO2 + 4 H2O (R11522, EC 1.3.98.5). Catalysed by hydrogen peroxide-dependent heme synthase: BBK82_01020.

Menaquinone biosynthesis, chorismate (+ polyprenyl-PP) => menaquinol (module M00116, partly present):
(1) Chorismate <=> Isochorismate (R01717, EC 5.4.4.2). Catalysed by menaquinone-specific isochorismate synthase: BBK82_17040.
(2) Isochorismate => 2-Succinyl-5-enolpyruvyl-6-hydroxy-3-cyclohexene-1-carboxylate. Isochorismate + 2-Oxoglutarate <=> 2-Succinyl-5-enolpyruvyl-6-hydroxy-3-cyclohexene-1-carboxylate + CO2 (R08165, EC 2.2.1.9). Catalysed by 2-succinyl-5-enolpyruvyl-6-hydroxy-3-cyclohexene-1-carboxylate synthase: BBK82_17020.
(3) 2-Succinyl-5-enolpyruvyl-6-hydroxy-3-cyclohexene-1-carboxylate => (1R,6R)-6-Hydroxy-2-succinylcyclohexa-2,4-diene-1-carboxylate. Reaction R08166. No gene is listed for this step.
(4) (1R,6R)-6-Hydroxy-2-succinylcyclohexa-2,4-diene-1-carboxylate => 2-Succinylbenzoate. 2-Succinylbenzoate + H2O <=> (1R,6R)-6-Hydroxy-2-succinylcyclohexa-2,4-diene-1-carboxylate (R04031, EC 4.2.1.113). Catalysed by o-succinylbenzoate synthase: BBK82_08350, BBK82_11745, BBK82_38420.
(5) 2-Succinylbenzoate => 2-Succinylbenzoyl-CoA. ATP + 2-Succinylbenzoate + CoA <=> AMP + Diphosphate + 2-Succinylbenzoyl-CoA (R04030, EC 6.2.1.26). Catalysed by o-succinylbenzoate---CoA ligase: BBK82_17010.
(6) 2-Succinylbenzoyl-CoA => 1,4-Dihydroxy-2-naphthoyl-CoA. 2-Succinylbenzoyl-CoA <=> 1,4-Dihydroxy-2-naphthoyl-CoA + H2O (R07263, EC 4.1.3.36). Catalysed by naphthoate synthase: BBK82_17015.
(7) 1,4-Dihydroxy-2-naphthoyl-CoA => 1,4-Dihydroxy-2-naphthoate. Reaction R07262. No gene is listed for this step.
(8) 1,4-Dihydroxy-2-naphthoate + all-trans-Polyprenyl diphosphate => Demethylmenaquinol. all-trans-Polyprenyl diphosphate + 1,4-Dihydroxy-2-naphthoate <=> Demethylmenaquinol + Diphosphate + CO2 (R10757, EC 2.5.1.74). Catalysed by 1,4-dihydroxy-2-naphthoate polyprenyltransferase: BBK82_17000.
(9) Demethylmenaquinol => Menaquinol. Demethylmenaquinol + S-Adenosyl-L-methionine <=> Menaquinol + S-Adenosyl-L-homocysteine (R09736, EC 2.1.1.163). Catalysed by demethylmenaquinone methyltransferase / 2-methoxy-6-polyprenyl-1,4-benzoquinol methylase: BBK82_17100.

Cobalamin biosynthesis, cobyrinate a,c-diamide => cobalamin (module M00122, partly present):
(1) Cob(II)yrinate a,c diamide => Adenosyl cobyrinate a,c diamide. 2 ATP + 2 Cob(II)yrinate a,c diamide + [Reduced NADPH---hemoprotein reductase] <=> 2 Triphosphate + 2 Adenosyl cobyrinate a,c diamide + [Oxidized NADPH---hemoprotein reductase] (R12184, EC 2.5.1.17). Catalysed by cob(I)alamin adenosyltransferase: BBK82_20735; cob(I)alamin adenosyltransferase: BBK82_22395.
(2) Adenosyl cobyrinate a,c diamide => Adenosyl cobyrinate hexaamide. Adenosyl cobyrinate a,c diamide + 4 L-Glutamine + 4 ATP + 4 H2O <=> Adenosyl cobyrinate hexaamide + 4 L-Glutamate + 4 Orthophosphate + 4 ADP (R05225, EC 6.3.5.10). Catalysed by adenosylcobyric acid synthase: BBK82_22230.
(3) Adenosyl cobyrinate hexaamide => Adenosyl cobinamide. Reaction R07302. No gene is listed for this step.
(4) Adenosyl cobinamide => Adenosyl cobinamide phosphate. Adenosyl cobinamide + ATP <=> Adenosyl cobinamide phosphate + ADP (R05221, EC 2.7.1.156). Catalysed by adenosylcobinamide kinase / adenosylcobinamide-phosphate guanylyltransferase: BBK82_02345. Alternatively: Adenosyl cobinamide + GTP <=> Adenosyl cobinamide phosphate + GDP (R06558, EC 2.7.1.156). Catalysed by adenosylcobinamide kinase / adenosylcobinamide-phosphate guanylyltransferase: BBK82_02345.
(5) Adenosyl cobinamide phosphate => Adenosine-GDP-cobinamide. Adenosyl cobinamide phosphate + GTP <=> Adenosine-GDP-cobinamide + Diphosphate (R05222, EC 2.7.7.62). Catalysed by adenosylcobinamide kinase / adenosylcobinamide-phosphate guanylyltransferase: BBK82_02345.
(6) New starting compound: Dimethylbenzimidazole => N1-(5-Phospho-alpha-D-ribosyl)-5,6-dimethylbenzimidazole. Reaction R04148. No gene is listed for this step.
